Cardiolipin Biosynthesis CL(10:0/i-14:0/16:0/i-19:0) (SMP0181075, PW182767)

Organism: Homo sapiens
Category: Metabolite Pathway / Metabolic

Reactions among these elements:
1. Dihydroxyacetone phosphate + NADH => Glycerol 3-phosphate + NAD; enzyme: Glycerol-3-phosphate dehydrogenase [NAD(+)], cytoplasmic (GPD1)
2. Decanoyl-CoA + Glycerol 3-phosphate => Coenzyme A + LysoPA(10:0/0:0); enzyme: Glycerol-3-phosphate acyltransferase (GPAM), glycerol-3-phosphate acyltransferase
3. LysoPA(10:0/0:0) + Isotetradecanoyl-CoA => Coenzyme A + PA(10:0/i-14:0); enzyme: 1-Acyl-sn-glycerol-3-phosphate acyltransferase epsilon

Proteins:
Glycerol-3-phosphate dehydrogenase [NAD(+)], cytoplasmic (GPD1, P21695); 1-Acyl-sn-glycerol-3-phosphate acyltransferase epsilon (AGPAT5, Q9NUQ2); Phosphatidate cytidylyltransferase 2 (CDS2, O95674); CDP-diacylglycerol--glycerol-3-phosphate 3-phosphatidyltransferase, mitochondrial (PGS1, Q32NB8); Phosphatidylglycerophosphatase and protein-tyrosine phosphatase 1 (PTPMT1, Q8WUK0); Cardiolipin synthase (CRLS1, Q9UJA2); Glycerol-3-phosphate acyltransferase

Genes in the diagram:
GPAM

Metabolites:
CDP-DG(16:0/i-19:0); Coenzyme A; Cytidine monophosphate; Cytidine triphosphate; Decanoyl-CoA; Dihydroxyacetone phosphate; Glycerol 3-phosphate; Hydrogen Ion; Isotetradecanoyl-CoA; LysoPA(10:0/0:0); NAD; NADH; PA(10:0/i-14:0); PG(16:0/16:0); Phosphate; Pyrophosphate; Water

Summary:
Cardiolipin (CL) is an important component of the inner mitochondrial membrane where it constitutes about 20% of the total lipid composition. It is essential for the optimal function of numerous enzymes that are involved in mitochondrial energy metabolism (Wikipedia). Cardiolipin biosynthesis occurs mainly in the mitochondria, but there also exists an alternative synthesis route for CDP-diacylglycerol that takes place in the endoplasmic reticulum. This second route may supplement this pathway. All membrane-localized enzymes are coloured dark green in the image. First, dihydroxyacetone phosphate (or glycerone phosphate) from glycolysis is used by the cytosolic enzyme glycerol-3-phosphate dehydrogenase [NAD(+)] to synthesize sn-glycerol 3-phosphate. Second, the mitochondrial outer membrane enzyme glycerol-3-phosphate acyltransferase esterifies an acyl-group to the sn-1 position of sn-glycerol 3-phosphate to form 1-acyl-sn-glycerol 3-phosphate (lysophosphatidic acid or LPA). Third, the enzyme 1-acyl-sn-glycerol-3-phosphate acyltransferase converts LPA into phosphatidic acid (PA or 1,2-diacyl-sn-glycerol 3-phosphate) by esterifying an acyl-group to the sn-2 position of the glycerol backbone. PA is then transferred to the inner mitochondrial membrane to continue cardiolipin synthesis. Fourth, magnesium-dependent phosphatidate cytidylyltransferase catalyzes the conversion of PA into CDP-diacylglycerol. Fifth, CDP-diacylglycerol--glycerol-3-phosphate 3-phosphatidyltransferase synthesizes phosphatidylglycerophosphate (PGP). Sixth, phosphatidylglycerophosphatase and protein-tyrosine phosphatase dephosphorylates PGP to form phosphatidylglycerol (PG). Last, cardiolipin synthase catalyzes the synthesis of cardiolipin by transferring a phosphatidyl group from a second CDP-diacylglycerol to PG. It requires a divalent metal cation cofactor.

References:
PMID 16678169, PMID 21173190, PMID 22409430, PMID 18238778, PMID 16460752, PMID 24549054, PMID 7772607, PMID 14702039, PMID 17974005